Path2Models BMID000000141564: Nicotinate and nicotinamide metabolism
Organism: Haemophilus influenzae (strain 10810)
11 reactions and 14 genes.
The model assigns no subsystems; reactions are grouped by the KEGG pathway of their KEGG reaction, so a group may be only a fragment of its pathway. Arrows are two-way because the pipeline did not curate directions.

reaction | equation | compartment | EC | gene rule | PMID
Deamino-NAD+ nucleotidohydrolase | H2O + deamido-NAD(2-) <=> 2 H(+) + AMP + nicotinate beta-D-ribonucleotide | intracellular | 3.6.1.22, 3.6.1.9 | HIB_05410 | -
Nicotinate D-ribonucleotide phosphohydrolase | nicotinate beta-D-ribonucleotide + H2O <=> beta-D-ribosylnicotinate + phosphate | intracellular | 3.1.3.5 | HIB_02580 or HIB_08310 | -
Nicotinate D-ribonucleoside:orthophosphate ribosyltransferase | H(+) + nicotinate + alpha-D-ribose 1-phosphate(2-) <=> beta-D-ribosylnicotinate + phosphate | intracellular | 2.4.2.1 | HIB_06420 | -
N-Ribosylnicotinamide:orthophosphate ribosyltransferase | H(+) + nicotinamide + alpha-D-ribose 1-phosphate(2-) <=> beta-nicotinamide D-riboside + phosphate | intracellular | 2.4.2.1 | HIB_06420 | -
Nicotinamide ribonucleotide phosphohydrolase | H2O + beta-nicotinamide D-ribonucleotide <=> beta-nicotinamide D-riboside + phosphate | intracellular | 3.1.3.5 | HIB_02580 or HIB_08310 or MetaCyc_GHI0_274_MONOMER | -
ATP:N-ribosylnicotinamide 5'-phosphotransferase | H(+) + beta-nicotinamide D-ribonucleotide + ADP <=> beta-nicotinamide D-riboside + ATP | intracellular | 2.7.1.22 | MetaCyc_GHI0_945_MONOMER | -
NAD+ phosphohydrolase | H2O + NAD(+) <=> 2 H(+) + AMP + beta-nicotinamide D-ribonucleotide | intracellular | 3.6.1.22, 3.6.1.9, 6.5.1.2 | HIB_05410 or MetaCyc_GHI0_274_MONOMER or MetaCyc_GHI0_567_MONOMER | -
ATP:nicotinamide-nucleotide adenylyltransferase | H(+) + ATP + beta-nicotinamide D-ribonucleotide <=> diphosphate(3-) + NAD(+) | intracellular | 2.7.7.1, 2.7.7.18 | MetaCyc_GHI0_945_MONOMER | -
ATP:NAD+ 2'-phosphotransferase | H(+) + NADP(+) + ADP <=> ATP + NAD(+) | intracellular | 2.7.1.23 | HIB_00640 or HIB_15310 or HIB_15320 or MetaCyc_GHI0_65_MONOMER | -
NADPH:NAD+ oxidoreductase | NADPH + NAD(+) <=> NADH(2-) + NADP(+) | intracellular | 1.6.1.1, 1.6.1.2 | HIB_15310 or HIB_15320 or HIB_00640 or MetaCyc_GHI0_1585_MONOMER or MetaCyc_GHI0_1586_MONOMER | -
NADP+ 2'-phosphohydrolase | H2O + NADP(+) <=> NAD(+) + phosphate | intracellular | 3.1.3.- | MetaCyc_GHI0_867_MONOMER | -